Coproplasma_avistercoris_corn_gapFilled_adapted (ParkinsonLab/Chicken_microbiome): pyrimidine deoxyribonucleotides de novo biosynthesis II
Organism: an organism or community that the file does not name
23 reactions and 4 genes.

- H2O + NAD -> 2 H+ + AMP + Nicotinamide ribonucleotide in the cytosol. NAD+ phosphohydrolase (EC 3.6.1.23, 3.6.1.9, 3.6.1.19), encoded by k141_352_2674_1334.
- H2O + FAD -> 2 H+ + AMP + FMN in the cytosol. FAD nucleotidohydrolase (EC 3.6.1.23, 3.6.1.9, 3.6.1.19), encoded by k141_352_2674_1334.
- 5-10-Methylenetetrahydrofolate + dUMP + FMNH2 <-> H+ + FMN + Tetrahydrofolate + dTMP in the cytosol. TMDSf (EC 2.1.1.45), encoded by k141_439_8535_7732.
- H+ + ATP + dTMP <-> ADP + dTDP in the cytosol. ATP:dTMP phosphotransferase (EC 2.7.4.12, 2.7.4.13, 2.7.4.9), encoded by k141_358_1291_734.
- H2O + UDP-glucose -> 2 H+ + UMP + Glucose-1-phosphate in the cytosol. UDP-glucose glucophosphohydrolase (EC 3.6.1.23, 3.6.1.9, 3.6.1.19), encoded by k141_352_2674_1334.
- H2O + GTP -> 2 H+ + PPi + GMP in the cytosol. GTP diphosphohydrolase (diphosphate-forming) (EC 3.6.1.23, 3.6.1.9, 3.6.1.19), encoded by k141_352_2674_1334.
- H2O + 3-phosphoadenylylsulfate -> 2 H+ + Adenosine 3-5-bisphosphate + Sulfate in the cytosol. 3'-phosphoadenylyl-sulfate sulfohydrolase (EC 3.6.1.23, 3.6.1.9, 3.6.1.19), encoded by k141_352_2674_1334.
- H2O + UTP -> 2 H+ + PPi + UMP in the cytosol. Uridine triphosphate pyrophosphohydrolase (EC 3.6.1.23, 3.6.1.9, 3.6.1.19), encoded by k141_352_2674_1334.
- H2O + ITP -> 2 H+ + PPi + IMP in the cytosol. Inosine 5'-triphosphate pyrophosphohydrolase (EC 3.6.1.23, 3.6.1.9, 3.6.1.19), encoded by k141_352_2674_1334.
- H2O + XTP -> 2 H+ + PPi + XMP in the cytosol. XTP pyrophosphohydrolase (EC 3.6.1.23, 3.6.1.9, 3.6.1.19), encoded by k141_352_2674_1334.
- H2O + Deamido-NAD -> 2 H+ + AMP + Nicotinate ribonucleotide in the cytosol. Deamino-NAD+ nucleotidohydrolase (EC 3.6.1.23, 3.6.1.9, 3.6.1.19), encoded by k141_352_2674_1334.
- H2O + Dephospho-CoA -> 2 H+ + AMP + Phosphopantetheine in the cytosol. Dephospho-CoA nucleotidohydrolase (EC 3.6.1.23, 3.6.1.9, 3.6.1.19), encoded by k141_352_2674_1334.
- H2O + dITP -> 2 H+ + PPi + dIMP in the cytosol. 2'-Deoxyinosine-5'-triphosphate pyrophosphohydrolase (EC 3.6.1.23, 3.6.1.9, 3.6.1.19), encoded by k141_352_2674_1334.
- H2O + Dinucleotide -> 2 Mononucleotide in the cytosol. Dinucleotide nucleotidohydrolase (EC 3.6.1.23, 3.6.1.9, 3.6.1.19), encoded by k141_352_2674_1334.
- H2O + 6-Thioinosine-5'-triphosphate -> H+ + PPi + 6-Thioinosine 5'-monophosphate in the cytosol. inosine triphosphate pyrophosphatase (EC 3.6.1.23, 3.6.1.9, 3.6.1.19), encoded by k141_352_2674_1334.
- H+ + ATP + Formate -> CO2 + H2O + dATP in the cytosol. Anaerobic Adenosine desoxribonucleotide-triphosphate reductase (EC 1.1.98.6), encoded by k141_655_3997_1889.
- H+ + Formate + CTP -> CO2 + H2O + dCTP in the cytosol. Anaerobic Cytosine desoxribonucleotide-triphosphate reductase (EC 1.1.98.6), encoded by k141_655_3997_1889.
- H+ + Formate + GTP -> CO2 + H2O + dGTP in the cytosol. Anaerobic Guanine desoxribonucleotide-triphosphate reductase (EC 1.1.98.6), encoded by k141_655_3997_1889.
- H2O + dGTP -> 2 H+ + PPi + dGMP in the cytosol. 2'-Deoxyguanosine 5'-triphosphate diphosphohydrolase (EC 3.6.1.23, 3.6.1.9, 3.6.1.19), encoded by k141_352_2674_1334.
- H+ + Formate + UTP -> CO2 + H2O + dUTP in the cytosol. Anaerobic Uridine desoxribonucleotide-triphosphate reductase (EC 1.1.98.6), encoded by k141_655_3997_1889.
- H2O + dUTP -> 2 H+ + PPi + dUMP in the cytosol. dUTP nucleotidohydrolase (EC 3.6.1.23, 3.6.1.9, 3.6.1.19), encoded by k141_352_2674_1334.
- H+ + ATP + dUMP <-> ADP + dUDP in the cytosol. ATP:dUMP phosphotransferase (EC 2.7.4.12, 2.7.4.13, 2.7.4.9), encoded by k141_358_1291_734.
- 5-10-Methylenetetrahydrofolate + dUMP -> dTMP + Dihydrofolate in the cytosol. 5,10-Methylenetetrahydrofolate:dUMP C-methyltransferase (EC 2.1.1.45), encoded by k141_439_8535_7732.

Genes: k141_352_2674_1334, k141_358_1291_734, k141_439_8535_7732, k141_655_3997_1889